Path2Models BMID000000141897: Biotin metabolism
Organism: Halogeometricum borinquense (strain ATCC 700274 / DSM 11551 / JCM 10706 / PR3)
10 reactions and 11 genes.
The model assigns no subsystems; reactions are grouped by the KEGG pathway of their KEGG reaction, so a group may be only a fragment of its pathway. Arrows are two-way because the pipeline did not curate directions.

1. Biotinyl-5'-AMP:apo-[carboxylase] ligase (AMP-forming) (MNXR48741_i), EC 6.3.4.10, 6.3.4.11, 6.3.4.15, 6.3.4.9
   H(+) + AMP + Holo-[carboxylase] <=> biotinyl-5'-AMP + Apo-[carboxylase]  (intracellular)
   Genes: HBOR_RS05395 [Hbor_11180]

2. biotin:CoA ligase (AMP-forming) (MNXR934_i), EC 6.2.1.11, 6.3.4.10, 6.3.4.11, 6.3.4.15, 6.3.4.9
   H(+) + ATP + biotin <=> diphosphate(3-) + biotinyl-5'-AMP  (intracellular)
   Genes: HBOR_RS05395 [Hbor_11180]

3. dethiobiotin:sulfur sulfurtransferase (MNXR59220_i), EC 2.8.1.6
   2 H(+) + dethiobiotin(1-) + 2 S-adenosyl-L-methionine + 2 e(-) + a sulfur acceptor <=> biotin + 2 5'-deoxyadenosine + 2 L-methionine zwitterion  (intracellular)
   Genes: bioB [Hbor_32750]

4. 7,8-Diaminononanoate:carbon-dioxide cyclo-ligase (MNXR1455_i), EC 6.3.3.3
   3 H(+) + dethiobiotin(1-) + ADP + phosphate <=> 7,8-diaminononanoate cation + CO(2) + ATP  (intracellular)
   Genes: bioD [Hbor_32780] or MetaCyc_GCNS_3277_MONOMER

5. 6-Carboxyhexanoyl-CoA:L-alanine C-carboxyhexanoyltransferase (decarboxylating) (MNXR733_i), EC 2.3.1.47
   H(+) + L-alanine zwitterion + pimeloyl-CoA(5-) <=> 8-amino-7-oxononanoic acid zwitterion + CoA + CO(2)  (intracellular)
   Genes: HBOR_RS15785 [Hbor_32770]

6. RXN-11484.c (MNXR61376_i), EC 2.3.1.47
   8-amino-7-oxononanoic acid zwitterion + CO(2) + holo-[acyl-carrier protein] <=> Pimelyl-[acyl-carrier protein] + L-alanine zwitterion  (intracellular)
   Genes: HBOR_RS15785 [Hbor_32770]

7. glutaryl-[acp]-methyl-ester:malonyl-[acyl-carrier protein] C-acyltransferase (decarboxylating) (MNXR61371_i), EC 2.3.1.179, 2.3.1.41
   CO(2) + holo-[acyl-carrier protein] + 3-Ketopimeloyl-[acp] methyl ester <=> carboxyacetyl-[acyl-carrier protein] + Glutaryl-[acp] methyl ester  (intracellular)
   Genes: HBOR_RS05070 [Hbor_10510]

8. malonyl-[acyl-carrier protein]-methyl-ester:malonyl-[acyl-carrier protein] C-acyltransferase (MNXR61367_i), EC 2.3.1.179, 2.3.1.41
   CO(2) + holo-[acyl-carrier protein] + 3-Ketoglutaryl-[acp] methyl ester <=> carboxyacetyl-[acyl-carrier protein] + Malonyl-[acp] methyl ester  (intracellular)
   Genes: HBOR_RS05070 [Hbor_10510]

9. 3-hydroxyglutaryl-[acp]-methyl-ester:NADP+ oxidoreductase (MNXR61368_i), EC 1.1.1.100
   H(+) + NADPH + 3-Ketoglutaryl-[acp] methyl ester <=> NADP(+) + 3-Hydroxyglutaryl-[acp] methyl ester  (intracellular)
   Genes: HBOR_RS05055 [Hbor_10480] or HBOR_RS10810 [Hbor_22400] or fabG [Hbor_30020] or HBOR_RS16650 [Hbor_34640] or HBOR_RS18830 [Hbor_37300]

10. 3-hydroxypimeloyl-[acp]-methyl-ester:NADP+ oxidoreductase (MNXR61372_i), EC 1.1.1.100
   H(+) + NADPH + 3-Ketopimeloyl-[acp] methyl ester <=> NADP(+) + 3-Hydroxypimeloyl-[acp] methyl ester  (intracellular)
   Genes: HBOR_RS05055 [Hbor_10480] or HBOR_RS10810 [Hbor_22400] or fabG [Hbor_30020] or HBOR_RS16650 [Hbor_34640] or HBOR_RS18830 [Hbor_37300]